Pathway: Folate biosynthesis - Yersinia pseudotuberculosis MD67
KEGG pathway ypu00790
Organism: Yersinia pseudotuberculosis MD67 (Prokaryotes > Bacteria > Enterobacteria > Yersinia)
Projected from a reference pathway through KEGG orthologs, so not all of it need apply to this organism.
Class: Metabolism > Metabolism of cofactors and vitamins

Tetrahydrofolate biosynthesis, GTP => THF (module M00126, complete in this genome):
1. GTP => Formamidopyrimidine nucleoside triphosphate. GTP + H2O <=> Formamidopyrimidine nucleoside triphosphate (R00428, EC 3.5.4.16). Catalysed by GTP cyclohydrolase IA: folE (BZ21_858).
2. Formamidopyrimidine nucleoside triphosphate => 2,5-Diaminopyrimidine nucleoside triphosphate. Formamidopyrimidine nucleoside triphosphate + H2O <=> 2,5-Diaminopyrimidine nucleoside triphosphate + Formate (R05046, EC 3.5.4.16). Catalysed by GTP cyclohydrolase IA: folE.
3. 2,5-Diaminopyrimidine nucleoside triphosphate <=> 2,5-Diamino-6-(5'-triphosphoryl-3',4'-trihydroxy-2'-oxopentyl)-amino-4-oxopyrimidine (R05048, EC 3.5.4.16). Catalysed by GTP cyclohydrolase IA: folE.
4. 2,5-Diamino-6-(5'-triphosphoryl-3',4'-trihydroxy-2'-oxopentyl)-amino-4-oxopyrimidine => 7,8-Dihydroneopterin 3'-triphosphate. 7,8-Dihydroneopterin 3'-triphosphate + H2O <=> 2,5-Diamino-6-(5'-triphosphoryl-3',4'-trihydroxy-2'-oxopentyl)-amino-4-oxopyrimidine (R04639, EC 3.5.4.16). Catalysed by GTP cyclohydrolase IA: folE.
5. 7,8-Dihydroneopterin 3'-triphosphate => Dihydroneopterin phosphate. 7,8-Dihydroneopterin 3'-triphosphate + H2O <=> Dihydroneopterin phosphate + Diphosphate (R04638, EC 3.6.1.67). Catalysed by dihydroneopterin triphosphate diphosphatase: nudB (BZ21_1316).
6. Dihydroneopterin phosphate => 7,8-Dihydroneopterin. Reaction R04621. No gene is listed for this step.
  Alternative to steps 5-6: 7,8-Dihydroneopterin 3'-triphosphate => 7,8-Dihydroneopterin. 7,8-Dihydroneopterin 3'-triphosphate + 3 H2O <=> 7,8-Dihydroneopterin + 3 Orthophosphate (R04620, EC 3.1.3.1). Catalysed by alkaline phosphatase: BZ21_1501.
7. 7,8-Dihydroneopterin => 6-(Hydroxymethyl)-7,8-dihydropterin. 7,8-Dihydroneopterin <=> Glycolaldehyde + 6-(Hydroxymethyl)-7,8-dihydropterin (R03504, EC 4.1.2.25). Catalysed by 7,8-dihydroneopterin aldolase/epimerase/oxygenase: folB (BZ21_2695).
8. 6-(Hydroxymethyl)-7,8-dihydropterin => 6-Hydroxymethyl-7,8-dihydropterin diphosphate. ATP + 6-(Hydroxymethyl)-7,8-dihydropterin <=> AMP + 6-Hydroxymethyl-7,8-dihydropterin diphosphate (R03503, EC 2.7.6.3). Catalysed by 2-amino-4-hydroxy-6-hydroxymethyldihydropteridine diphosphokinase: folK (BZ21_4115).
9. From the product of step 7: 6-(Hydroxymethyl)-7,8-dihydropterin => Dihydropteroate. 6-(Hydroxymethyl)-7,8-dihydropterin + 4-Aminobenzoate <=> Dihydropteroate + H2O (R03066, EC 2.5.1.15). Catalysed by dihydropteroate synthase: folP (BZ21_3849).
10. From the product of step 8: 6-Hydroxymethyl-7,8-dihydropterin diphosphate => Dihydropteroate. 6-Hydroxymethyl-7,8-dihydropterin diphosphate + 4-Aminobenzoate <=> Diphosphate + Dihydropteroate (R03067, EC 2.5.1.15). Catalysed by dihydropteroate synthase: folP.
11. Dihydropteroate => Dihydrofolate. ATP + Dihydropteroate + L-Glutamate <=> ADP + Orthophosphate + Dihydrofolate (R02237, EC 6.3.2.12, 6.3.2.17). Catalysed by dihydrofolate synthase / folylpolyglutamate synthase: folC (BZ21_1911).
12. Dihydrofolate <=> Tetrahydrofolate. Tetrahydrofolate + NAD+ <=> Dihydrofolate + NADH + H+ (R00936, EC 1.5.1.3). Catalysed by dihydrofolate reductase: folA (BZ21_4011). Alternatively: Tetrahydrofolate + NADP+ <=> Dihydrofolate + NADPH + H+ (R00939, EC 1.5.1.3). Catalysed by dihydrofolate reductase: folA.

PreQ1 biosynthesis, GTP => 7-Aminomethyl-7-deazaguanine (module M00988, complete in this genome):
1. GTP => Formamidopyrimidine nucleoside triphosphate. Reaction R00428 (folE), as in step 1 of module M00126.
2. Formamidopyrimidine nucleoside triphosphate => 2,5-Diaminopyrimidine nucleoside triphosphate. Reaction R05046 (folE), as in step 2 of module M00126.
3. 2,5-Diaminopyrimidine nucleoside triphosphate => 2,5-Diamino-6-(5'-triphosphoryl-3',4'-trihydroxy-2'-oxopentyl)-amino-4-oxopyrimidine. Reaction R05048 (folE), as in step 3 of module M00126.
4. 2,5-Diamino-6-(5'-triphosphoryl-3',4'-trihydroxy-2'-oxopentyl)-amino-4-oxopyrimidine => 7,8-Dihydroneopterin 3'-triphosphate. Reaction R04639 (folE), as in step 4 of module M00126.
5. 7,8-Dihydroneopterin 3'-triphosphate => 6-Carboxy-5,6,7,8-tetrahydropterin. 7,8-Dihydroneopterin 3'-triphosphate + H2O <=> 6-Carboxy-5,6,7,8-tetrahydropterin + Acetaldehyde + Triphosphate (R09959, EC 4.1.2.50). Catalysed by 6-pyruvoyltetrahydropterin/6-carboxytetrahydropterin synthase: queD (BZ21_4141).
6. 6-Carboxy-5,6,7,8-tetrahydropterin => 7-Carboxy-7-carbaguanine. 6-Carboxy-5,6,7,8-tetrahydropterin <=> 7-Carboxy-7-carbaguanine + Ammonia (R10002, EC 4.3.99.3). Catalysed by 7-carboxy-7-deazaguanine synthase: BZ21_4140.
7. 7-Carboxy-7-carbaguanine => 7-Cyano-7-carbaguanine. 2 ATP + Ammonia + 7-Carboxy-7-carbaguanine <=> 2 AMP + 2 Diphosphate + 7-Cyano-7-carbaguanine (R09978, EC 6.3.4.20). Catalysed by 7-cyano-7-deazaguanine synthase: queC (BZ21_210).
8. 7-Cyano-7-carbaguanine => 7-Aminomethyl-7-carbaguanine. 7-Aminomethyl-7-carbaguanine + 2 NADP+ <=> 7-Cyano-7-carbaguanine + 2 NADPH + 2 H+ (R07605, EC 1.7.1.13). Catalysed by 7-cyano-7-deazaguanine reductase: queF (BZ21_2326).

Molybdenum cofactor biosynthesis, GTP => molybdenum cofactor (module M00880, complete in this genome):
1. GTP => (8S)-3',8-Cyclo-7,8-dihydroguanosine 5'-triphosphate. GTP + S-Adenosyl-L-methionine + Reduced acceptor <=> (8S)-3',8-Cyclo-7,8-dihydroguanosine 5'-triphosphate + 5'-Deoxyadenosine + L-Methionine + Acceptor (R09394, EC 4.1.99.22). Catalysed by GTP 3',8-cyclase: moaA (BZ21_453).
2. (8S)-3',8-Cyclo-7,8-dihydroguanosine 5'-triphosphate => Precursor Z. (8S)-3',8-Cyclo-7,8-dihydroguanosine 5'-triphosphate + H2O <=> Precursor Z + Diphosphate (R11372, EC 4.6.1.17). Catalysed by cyclic pyranopterin monophosphate synthase: moaC (BZ21_454).
3. Precursor Z => Molybdopterin. Precursor Z + 2 Thiocarboxy-[sulfur-carrier protein] <=> Molybdopterin + 2 Sulfur-carrier protein (R09395, EC 2.8.1.12). Catalysed by molybdopterin synthase catalytic subunit: moaE (BZ21_456).
4. Molybdopterin => Adenylated molybdopterin. ATP + Molybdopterin <=> Diphosphate + Adenylated molybdopterin (R09726, EC 2.7.7.75). Catalysed by molybdopterin adenylyltransferase: mog (BZ21_3990).
5. Adenylated molybdopterin => Molybdoenzyme molybdenum cofactor. Adenylated molybdopterin + Molybdate <=> Molybdoenzyme molybdenum cofactor + AMP + H2O (R09735, EC 2.10.1.1). Catalysed by molybdopterin molybdotransferase: BZ21_847.

Further reactions:
  GTP => 2,5-Diamino-6-(5-phospho-D-ribosylamino)pyrimidin-4(3H)-one. GTP + 4 H2O <=> Formate + 2,5-Diamino-6-(5-phospho-D-ribosylamino)pyrimidin-4(3H)-one + 2 Orthophosphate (R00425, EC 3.5.4.25). Catalysed by GTP cyclohydrolase II: ribA (BZ21_1424).
  7,8-Dihydroneopterin 3'-triphosphate => 6-Pyruvoyltetrahydropterin. 7,8-Dihydroneopterin 3'-triphosphate <=> 6-Pyruvoyltetrahydropterin + Triphosphate (R04286, EC 4.2.3.12). Catalysed by 6-pyruvoyltetrahydropterin/6-carboxytetrahydropterin synthase: queD.
  7,8-Dihydroneopterin => 7,8-Dihydroxanthopterin. 7,8-Dihydroneopterin + Oxygen <=> 7,8-Dihydroxanthopterin + Formate + Glycolaldehyde (R11037, EC 1.13.11.81). Catalysed by 7,8-dihydroneopterin aldolase/epimerase/oxygenase: folB.
  7,8-Dihydroneopterin <=> 7,8-Dihydromonapterin (R11073, EC 5.1.99.8). Catalysed by 7,8-dihydroneopterin aldolase/epimerase/oxygenase: folB.
  Dihydrofolate <=> Folate. Dihydrofolate + NAD+ <=> Folate + NADH + H+ (R02235, EC 1.5.1.3). Catalysed by dihydrofolate reductase: folA.
  Folate => Tetrahydrofolate. Tetrahydrofolate + 2 NAD+ <=> Folate + 2 NADH + 2 H+ (R00937, EC 1.5.1.3). Catalysed by dihydrofolate reductase: folA.
  Tetrahydrofolate <=> THF-L-glutamate. ATP + Tetrahydrofolate + L-Glutamate <=> ADP + Orthophosphate + THF-L-glutamate (R00942, EC 6.3.2.17). Catalysed by dihydrofolate synthase / folylpolyglutamate synthase: folC.
  Folate => Tetrahydrofolate. Tetrahydrofolate + 2 NADP+ <=> Folate + 2 NADPH + 2 H+ (R00940, EC 1.5.1.3). Catalysed by dihydrofolate reductase: folA.
  Dihydrofolate <=> Folate. Dihydrofolate + NADP+ <=> Folate + NADPH + H+ (R02236, EC 1.5.1.3). Catalysed by dihydrofolate reductase: folA.
  7,8-Dihydrobiopterin => Tetrahydrobiopterin. Tetrahydrobiopterin + NADP+ <=> 7,8-Dihydrobiopterin + NADPH + H+ (R11765, EC 1.5.1.3). Catalysed by dihydrofolate reductase: folA.
  Molybdoenzyme molybdenum cofactor => Guanylyl molybdenum cofactor. Molybdoenzyme molybdenum cofactor + GTP <=> Guanylyl molybdenum cofactor + Diphosphate (R11581, EC 2.7.7.77). Catalysed by molybdenum cofactor guanylyltransferase: mobA (BZ21_3357).
  Chorismate => 4-Amino-4-deoxychorismate. Chorismate + L-Glutamine <=> 4-Amino-4-deoxychorismate + L-Glutamate (R01716, EC 2.6.1.85). Catalysed by para-aminobenzoate synthetase component II: BZ21_3064; para-aminobenzoate synthetase component I: pabB (BZ21_999).
  4-Amino-4-deoxychorismate => 4-Aminobenzoate. 4-Amino-4-deoxychorismate <=> 4-Aminobenzoate + Pyruvate (R05553, EC 4.1.3.38). Catalysed by 4-amino-4-deoxychorismate lyase: pabC (BZ21_1762).
  THF-polyglutamate <=> THF-polyglutamate. ATP + THF-polyglutamate(n) + L-Glutamate <=> ADP + Orthophosphate + THF-polyglutamate(n+1) (R04241, EC 6.3.2.17). Catalysed by dihydrofolate synthase / folylpolyglutamate synthase: folC.

Modules complete in this genome:
  Tetrahydrofolate biosynthesis, GTP => THF (M00126)
  Molybdenum cofactor biosynthesis, GTP => molybdenum cofactor (M00880)
  PreQ1 biosynthesis, GTP => 7-Aminomethyl-7-deazaguanine (M00988)
